Path2Models BMID000000142755: Isoquinoline alkaloid biosynthesis
Organism: Mannheimia haemolytica USDA-ARS-USMARC-183
2 reactions and 2 genes.
The model assigns no subsystems; reactions are grouped by the KEGG pathway of their KEGG reaction, so a group may be only a fragment of its pathway. Arrows are two-way because the pipeline did not curate directions.

1. L-tyrosine:2-oxoglutarate aminotransferase (MNXR32524_i), EC 2.6.1.1, 2.6.1.5, 2.6.1.57, 2.6.1.9
   2-oxoglutarate + L-tyrosine zwitterion ⇌ 3-(4-hydroxyphenyl)pyruvate + L-glutamate  (intracellular)
   Genes: D650_15890 or D650_4600
   KEGG R00734

2. L-Tyrosine:oxygen oxidoreductase (deaminating) (MNXR14134_i), EC 1.4.3.2
   H(+) + H2O + dioxygen + L-tyrosine zwitterion ⇌ H(+) + NH4(+) + 3-(4-hydroxyphenyl)pyruvate + hydrogen peroxide  (intracellular)
   Genes: D650_15890 or D650_4600
   KEGG R00729